AGORA2 Fusobacterium nucleatum subsp animalis D11: Pentose phosphate pathway
Organism: Fusobacterium nucleatum subsp animalis D11
7 reactions and 7 genes.

1. Phosphoribosylpyrophosphate Synthetase (PRPPS), EC 2.7.6.1
   ATP + alpha-D-Ribose 5-phosphate <-> AMP + H+ + 5-Phospho-alpha-D-ribose 1-diphosphate  (cytosol)
   Genes: 556264.3.peg.1807

2. Ribose-5-Phosphate Isomerase (RPI), EC 5.3.1.6
   alpha-D-Ribose 5-phosphate <-> D-ribulose 5-phosphate(2-)  (cytosol)
   Genes: 556264.3.518_40.peg

3. Ribulose 5-Phosphate 3-Epimerase (RPE), EC 5.1.3.1
   D-ribulose 5-phosphate(2-) <-> D-xylulose 5-phosphate(2-)  (cytosol)
   Genes: 556264.3.peg.115

4. Transketolase (TKT1), EC 2.2.1.1
   alpha-D-Ribose 5-phosphate + D-xylulose 5-phosphate(2-) <-> Glyceraldehyde 3-phosphate + Sedoheptulose 7-phosphate  (cytosol)
   Genes: 556264.3.2146_43.peg or 556264.3.2147_44.peg

5. Transketolase (TKT2), EC 2.2.1.1
   D-Erythrose 4-phosphate + D-xylulose 5-phosphate(2-) <-> D-Fructose 6-phosphate + Glyceraldehyde 3-phosphate  (cytosol)
   Genes: 556264.3.2146_43.peg or 556264.3.2147_44.peg

6. ATPSedoheptulose 7-phosphate 1-phosphotransferase (PFK_3), EC 2.7.1.11
   ATP + Sedoheptulose 7-phosphate -> ADP + H+ + Sedoheptulose 1,7-bisphosphate  (cytosol)
   Genes: 556264.3.peg.1042

7. Sedoheptulose 1,7-bisphosphate D-glyceraldehyde-3-phosphate-lyase (FBA3), EC 4.1.2.13
   Sedoheptulose 1,7-bisphosphate <-> Dihydroxyacetone phosphate + D-Erythrose 4-phosphate  (cytosol)
   Genes: 556264.3.peg.2164